Vitamin B6 metabolism in Campylobacter showae CSUNSWCD
Subsystem of AGORA 1.03 Campylobacter showae CSUNSWCD, a genome-scale metabolic model of Campylobacter showae CSUNSWCD. It holds 6 reactions and 5 genes.

- D-Erythrose 4-phosphate + Water + Nicotinamide adenine dinucleotide <=> 4-Phospho-D-erythronate + 2 proton + Nicotinamide adenine dinucleotide - reduced in the cytosol. Erythrose 4-phosphate dehydrogenase (EC 1.2.1.72), encoded by 1244083.3.peg.255.
- 4-Phospho-D-erythronate + Nicotinamide adenine dinucleotide <=> proton + Nicotinamide adenine dinucleotide - reduced + 2-Oxo-3-hydroxy-4-phosphobutanoate in the cytosol. Erythronate 4-phosphate (4per) dehydrogenase (EC 1.1.1.290), encoded by 1244083.3.peg.1787 or 1244083.3.peg.621.
- L-glutamate(1-) + 2-Oxo-3-hydroxy-4-phosphobutanoate <=> 2-Oxoglutarate + O-Phospho-4-hydroxy-L-threonine in the cytosol. O-Phospho-4-hydroxy-L-threonine:2-oxoglutarate aminotransferase (EC 2.6.1.52), encoded by 1244083.3.peg.1453.
- ATP + Pyridoxamine => ADP + proton + Pyridoxamine 5-phosphate in the cytosol. Pyridoxamine Kinase (EC 2.7.1.35), encoded by g.25852.CDS.1377.
- ATP + Pyridoxal => ADP + proton + Pyridoxal 5-phosphate in the cytosol. Pyridoxal Kinase (EC 2.7.1.35), encoded by g.25852.CDS.1377.
- ATP + Pyridoxine => ADP + proton + Pyridoxine 5-phosphate in the cytosol. Pyridoxine Kinase (EC 2.7.1.35), encoded by g.25852.CDS.1377.